One subsystem of bin20.mdl (vicru93/Community-scale-metabolic-modelling-in-AD), a genome-scale metabolic model of an organism or community that the file does not name: 4 reactions and 16 genes.
The model file names no subsystems; reactions are grouped by the subsystem or pathway that their identifiers have in BiGG, VMH, KEGG or MetaCyc, so a group may be only a fragment of its pathway.

1. beta-D-Glucose 1-phosphate 1,6-phosphomutase, EC 5.4.2.6
   beta-D-Glucose 1-phosphate <=> beta-D-Glucose 6-phosphate  (cytosol)
   Genes: bin20_SPAdes_re-assembly_contigs.fa_assembly.RAST.CDS.2230 and bin20_SPAdes_re-assembly_contigs.fa_assembly.RAST.CDS.2230_mRNA

2. cellobiose glucohydrolase, EC 3.2.1.21, 3.2.1.74
   H2O + CELB => 2 D-Glucose  (cytosol)
   Genes: bin20_SPAdes_re-assembly_contigs.fa_assembly.RAST.CDS.1352 and bin20_SPAdes_re-assembly_contigs.fa_assembly.RAST.CDS.811 and bin20_SPAdes_re-assembly_contigs.fa_assembly.RAST.CDS.1352_mRNA and bin20_SPAdes_re-assembly_contigs.fa_assembly.RAST.CDS.2838_mRNA and bin20_SPAdes_re-assembly_contigs.fa_assembly.RAST.CDS.16 and bin20_SPAdes_re-assembly_contigs.fa_assembly.RAST.CDS.16_mRNA and bin20_SPAdes_re-assembly_contigs.fa_assembly.RAST.CDS.2838 and bin20_SPAdes_re-assembly_contigs.fa_assembly.RAST.CDS.811_mRNA

3. cellobiose:phosphate alpha-D-glucosyltransferase, EC 2.4.1.20
   Phosphate + CELB <=> D-Glucose + Glucose-1-phosphate  (cytosol)
   Genes: bin20_SPAdes_re-assembly_contigs.fa_assembly.RAST.CDS.940_mRNA and bin20_SPAdes_re-assembly_contigs.fa_assembly.RAST.CDS.940

4. ATP:alpha-D-glucose-1-phosphate adenylyltransferase, EC 2.7.7.27
   ATP + Glucose-1-phosphate => PPi + ADPglucose  (cytosol)
   Genes: bin20_SPAdes_re-assembly_contigs.fa_assembly.RAST.CDS.897_mRNA and bin20_SPAdes_re-assembly_contigs.fa_assembly.RAST.CDS.896_mRNA and bin20_SPAdes_re-assembly_contigs.fa_assembly.RAST.CDS.897 and bin20_SPAdes_re-assembly_contigs.fa_assembly.RAST.CDS.896

Subsystem: Starch and sucrose metabolism